One subsystem of AGORA2 Enterococcus faecalis UAA1180, a genome-scale metabolic model of Enterococcus faecalis UAA1180, version 2.01: 11 reactions and 13 genes.

- N6-(1,2-Dicarboxyethyl)-AMP ⇌ AMP + Fumarate in the cytosol. adenylsuccinate lyase (EC 4.3.2.2), encoded by UA1_RS12105. Rhea 16856; KEGG R01083; MetaNetX MNXR95493.
- (S)-2-[5-Amino-1-(5-phospho-D-ribosyl)imidazole-4-carboxamido]succinate ⇌ 5-Amino-1-(5-Phospho-D-ribosyl)imidazole-4-carboxamide + Fumarate in the cytosol. adenylosuccinate lyase (EC 4.3.2.2), encoded by UA1_RS12105. MetaNetX MNXR95494.
- 10-Formyltetrahydrofolate + 5-Amino-1-(5-Phospho-D-ribosyl)imidazole-4-carboxamide ⇌ 5-Formamido-1-(5-phospho-D-ribosyl)imidazole-4-carboxamide + 5,6,7,8-Tetrahydrofolate in the cytosol. Phosphoribosylaminoimidazolecarboxamide Formyltransferase (EC 2.1.2.3), encoded by 1158552.3.1497_12.peg. Rhea 22195; KEGG R04560; MetaNetX MNXR95639.
- H2O + IMP ⇌ 5-Formamido-1-(5-phospho-D-ribosyl)imidazole-4-carboxamide in the cytosol. IMP Cyclohydrolase (EC 2.1.2.3, 3.5.4.10), encoded by 1158552.3.1497_12.peg. Rhea 18448; KEGG R01127; MetaNetX MNXR100783.
- L-glutamine + H2O + 5-Phospho-alpha-D-ribose 1-diphosphate → L-glutamate + Diphosphate + 5-Phospho-beta-D-ribosylamine in the cytosol. Glutamine Phosphoribosyldiphosphate Amidotransferase (EC 2.4.2.14), encoded by 1158552.3.1500.peg. Rhea 14908; KEGG R01072; MetaNetX MNXR100287.
- ATP + Glycine + 5-Phospho-beta-D-ribosylamine → ADP + N1-(5-Phospho-D-ribosyl)glycinamide + H+ + phosphate in the cytosol. phosphoribosylglycinamide synthetase (EC 6.3.4.13), encoded by 1158552.3.1496.peg. MetaNetX MNXR69784.
- 10-Formyltetrahydrofolate + N1-(5-Phospho-D-ribosyl)glycinamide → N2-Formyl-N1-(5-phospho-D-ribosyl)glycinamide + H+ + 5,6,7,8-Tetrahydrofolate in the cytosol. phosphoribosylglycinamide formyltransferase, irreversible (EC 2.1.2.2), encoded by 1158552.3.1498_3.peg. MetaNetX MNXR2551.
- ATP + N2-Formyl-N1-(5-phospho-D-ribosyl)glycinamide + L-glutamine + H2O → ADP + 2-(Formamido)-N1-(5-phospho-D-ribosyl)acetamidine + L-glutamate + H+ + phosphate in the cytosol. Phosphoribosylformylglycinamidine Synthase (EC 6.3.5.3), encoded by 1158552.3.1501_5.peg or 1158552.3.1502_6.peg or 1158552.3.1503_7.peg. MetaNetX MNXR103165.
- ATP + 2-(Formamido)-N1-(5-phospho-D-ribosyl)acetamidine → ADP + 5-amino-1-(5-phospho-D-ribosyl)imidazole + 2 H+ + phosphate in the cytosol. phosphoribosylaminoimidazole synthase (EC 6.3.3.1), encoded by 1158552.3.1499_8.peg. MetaNetX MNXR103157.
- 5-amino-1-(5-phospho-D-ribosyl)imidazole + ATP + Bicarbonate → 5-amino-1-(5-phospho-D-ribosyl)imidazole-4-carboxylate + ADP + H+ + phosphate in the cytosol. Phosphoribosylaminoimidazole carboxylase (EC 4.1.1.21), encoded by 1158552.3.1505_9.peg or 1158552.3.1506_22.peg or 1158552.3.1804_9.peg. MetaNetX MNXR79878.
- 5-amino-1-(5-phospho-D-ribosyl)imidazole-4-carboxylate + L-aspartate + ATP → (S)-2-[5-Amino-1-(5-phospho-D-ribosyl)imidazole-4-carboxamido]succinate + ADP + H+ + phosphate in the cytosol. phosphoribosylaminoimidazolesuccinocarboxamide synthase (EC 6.3.2.6), encoded by 1158552.3.1504_10.peg. MetaNetX MNXR103158.

Subsystem: Purine synthesis